904144.3 (emmamglass/bacterialvaginosis_interactions): Aminobenzoate degradation
Organism: Gardnerella greenwoodii 101
3 reactions and 3 genes.
The model file names no subsystems; reactions are grouped by the subsystem or pathway that their identifiers have in BiGG, VMH, KEGG or MetaCyc, so a group may be only a fragment of its pathway.
The model names genes by KEGG entries, such as vei:Veis_0353. These are probably homologs, not this organism's own genes.

reaction | equation | compartment | EC | gene rule | PMID
rxn03869_c: Acylamide aminohydrolase | Benzamide + H2O → Benzoate + NH3 | cytosol | 3.5.1.4 | vei:Veis_0353 or lagg:B0E33_10030 | -
rxn31962_c: nitrosobenzene:NADP+ oxidoreductase | Nitrobenzol + NADPH + H+ ⇌ Nitrosobenzene + H2O + NADP | cytosol | 1.7.1.- | ag:AAK26512 | -
rxn32220_c: hydroxylaminobenzene:NADP+ oxidoreductase | NADPH + H+ + Nitrosobenzene ⇌ N-Hydroxyarylamine + NADP | cytosol | 1.7.1.- | ag:AAK26512 | -